Vitamin B6 metabolism in Lactobacillus ruminis ATCC 25644
Subsystem of AGORA 1.03 Lactobacillus ruminis ATCC 25644, a genome-scale metabolic model of Lactobacillus ruminis ATCC 25644. It holds 8 reactions and 6 genes.

1. 4-hydroxythreonine-4-phosphate dehydrogenase (AMOPBHL)
   2-Amino-3-oxo-4-phosphonooxybutyrate + H+ -> 3-Amino-2-oxopropyl phosphate + CO2  (cytosol)

2. Erythrose 4-phosphate dehydrogenase (E4PD), EC 1.2.1.72
   D-Erythrose 4-phosphate + H2O + NAD+ <-> 4-Phospho-D-erythronate + 2 H+ + NADH  (cytosol)
   Genes: 525362.3.peg.1734

3. Pyridoxine biosynthesis glutamine amidotransferase (PLPS)
   Glyceraldehyde 3-phosphate + L-glutamine + D-ribulose 5-phosphate(2-) -> L-glutamate(1-) + 3 H2O + H+ + phosphate + Pyridoxal 5-phosphate  (cytosol)
   Genes: 525362.3.peg.885 and 525362.3.peg.886

4. O-Phospho-4-hydroxy-L-threonine:2-oxoglutarate aminotransferase (OHPBAT), EC 2.6.1.52
   L-glutamate(1-) + 2-Oxo-3-hydroxy-4-phosphobutanoate <-> 2-Oxoglutarate + O-Phospho-4-hydroxy-L-threonine  (cytosol)
   Genes: 525362.3.peg.341

5. 4-Hydroxy-L-threonine synthase (4HTHRS), EC 4.2.3, 4.2.3.1
   H2O + O-Phospho-4-hydroxy-L-threonine -> 4-Hydroxy-L-threonine + phosphate  (cytosol)
   Genes: 525362.3.peg.569

6. Pyridoxamine Kinase (PYDAMK), EC 2.7.1.35
   ATP + Pyridoxamine -> ADP + H+ + Pyridoxamine 5-phosphate  (cytosol)
   Genes: 525362.3.peg.474

7. Pyridoxal Kinase (PYDXK), EC 2.7.1.35
   ATP + Pyridoxal -> ADP + H+ + Pyridoxal 5-phosphate  (cytosol)
   Genes: 525362.3.peg.474

8. Pyridoxine Kinase (PYDXNK), EC 2.7.1.35
   ATP + Pyridoxine -> ADP + H+ + Pyridoxine 5-phosphate  (cytosol)
   Genes: 525362.3.peg.474

Genes: 525362.3.peg.569, 525362.3.peg.1734, 525362.3.peg.341, 525362.3.peg.885, 525362.3.peg.886, 525362.3.peg.474